Ascorbate and aldarate metabolism in Robinsoniella peoriensis
Subsystem of Robinsoniella_peoriensis_WT_SEED_model (LuisSoares/MMinte), a genome-scale metabolic model of Robinsoniella peoriensis. It holds 5 reactions and 6 genes.
The model file names no subsystems; reactions are grouped by the subsystem or pathway that their identifiers have in BiGG, VMH, KEGG or MetaCyc, so a group may be only a fragment of its pathway.

reaction | equation | compartment | EC | gene rule | PMID
rxn03887_c0: galactarate hydro lyase 5 dehydro 4 deoxy D glucarate forming | D-Mucic acid -> H2O + 5-Dehydro-4-deoxy-D-glucarate | cytosol_0 | 4.2.1.42 | fig|180332.3.peg.4450 or fig|180332.3.peg.17 | -
rxn01634_c0: 5-Dehydro-4-deoxy-D-glucarate hydro-lyase (decarboxylating) | H+ + 5-Dehydro-4-deoxy-D-glucarate -> H2O + CO2 + 2,5-Dioxopentanoate | cytosol_0 | 4.2.1.41 | fig|180332.3.peg.36 | -
rxn07492_c0: L-ascorbate 6-phosphate lactonase | H2O + L-Ascorbate 6-phosphate -> 3-keto-L-gulonate-6-phosphate | cytosol_0 | 3.1.1.- | fig|180332.3.peg.1007 | -
rxn07493_c0: rxn07493 | Phosphate + H+ + GDP-L-galactose <-> GDP + L-Galactose 1-phosphate | cytosol_0 | 2.7.7.-, 2.7.7.69 | fig|180332.3.peg.5427 | -
rxn00445_c0: L-Galactono-1,4-lactone:oxygen 3-oxidoreductase | O2 + L-Galactono-1,4-lactone <-> H2O2 + L-Ascorbate + H+ | cytosol_0 | 1.3.3.12 | fig|180332.3.peg.5541 | -

Genes: fig|180332.3.peg.4450, fig|180332.3.peg.17, fig|180332.3.peg.36, fig|180332.3.peg.1007, fig|180332.3.peg.5427, fig|180332.3.peg.5541